AGORA2 Erysipelotrichaceae nov ERR1022464, a genome-scale metabolic model of Erysipelotrichaceae nov ERR1022464: subsystems with one or two reactions

- L-arabinitol + NADP+ <-> L-arabinose + H+ + NADPH in the cytosol. L-arabinitol:NADP oxidoreductase (EC 1.1.1.21), encoded by ERR1022464.contigs.RAST.CDS.2120.
Subsystem: Pentose and glucuronate interconversions

- acyl carrier protein + Acetyl-CoA <-> Acetyl-ACP + CoA in the cytosol. Acetyl Coenzyme A Acp Transacylase (EC 2.3.1.38), encoded by ERR1022464.contigs.RAST.CDS.1846 and ERR1022464.contigs.RAST.CDS.1851.
- acyl carrier protein + Malonyl-CoA <-> CoA + Malonyl-[acyl-carrier protein] in the cytosol. Malonyl Coenzyme A-Acp Transacylase (EC 2.3.1.85), encoded by ERR1022464.contigs.RAST.CDS.1849.
Subsystem: Fatty acid oxidation

- L-cysteinylglycine + H2O -> L-cysteine + Glycine in the cytosol. Alanyl Aminopeptidase (Cys-Gly) (EC 3.4.11.1, 3.4.11.2, 3.4.11.23, 3.4.13.-, 3.4.13.18), encoded by (ERR1022464.contigs.RAST.CDS.2304 or ERR1022464.contigs.RAST.CDS.186) or (ERR1022464.contigs.RAST.CDS.2633 or ERR1022464.contigs.RAST.CDS.598 or ERR1022464.contigs.RAST.CDS.807) or ERR1022464.contigs.RAST.CDS.2733.
- L-cysteinylglycine + L-glutamate -> Reduced glutathione + H2O in the cytosol. Gamma-glutamyltransferase (EC 2.3.2.2), no gene assigned.
Subsystem: Glutathione metabolism

- Holocarboxylase (biotin covalent bound to Lys residue of apoC) + ATP + Bicarbonate -> ADP + Carboxybiotin-carboxyl-carrier protein + H+ + phosphate in the cytosol. biotin-carboxyl-carrier-protein:carbon-dioxide ligase (ADP-forming), encoded by ERR1022464.contigs.RAST.CDS.1853 and ERR1022464.contigs.RAST.CDS.1842 and unknown gene and ERR1022464.contigs.RAST.CDS.1843.
Subsystem: Biotin metabolism

- 2-Carboxy-2,5-dihydro-5-oxofuran-2-acetate + H+ -> 5-Oxo-4,5-dihydrofuran-2-acetate + CO2 in the cytosol. 4-carboxymuconolactone decarboxylase (EC 4.1.1.44), encoded by ERR1022464.contigs.RAST.CDS.319.
Subsystem: Benzoate degradation

- Coproporphyrinogen III + 2 H+ + O2 -> 2 CO2 + 2 H2O + Protoporphyrinogen IX in the cytosol. Coproporphyrinogen Oxidase (O2 Required) (EC 1.3.3.3), encoded by ERR1022464.contigs.RAST.CDS.1394.
Subsystem: Heme synthesis

- dTTP + D-Glucose 1-phosphate + H+ -> dTDP-glucose(2-) + Diphosphate in the cytosol. Glucose-1-Phosphate Thymidylyltransferase (EC 2.7.7.24), encoded by ERR1022464.contigs.RAST.CDS.49.
- dTDP-glucose(2-) -> dTDP-4-dehydro-6-deoxy-alpha-D-glucose(2-) + H2O in the cytosol. DTDPglucose 4, 6-Dehydratase (EC 4.2.1.46), encoded by ERR1022464.contigs.RAST.CDS.47.
Subsystem: Nucleotide sugar metabolism

- ATP + L-glutamate + tRNA (Glu) -> AMP + L-Glutamyl-tRNA(Glu) + Diphosphate in the cytosol. Glutamyl-tRNA synthetase (EC 6.1.1.17), encoded by ERR1022464.contigs.RAST.CDS.2174.
Subsystem: tRNA Charging

- CO2 + H2O <-> H+ + Bicarbonate in the cytosol. Carboxylic Acid Dissociation (EC 4.2.1.1), no gene assigned.
Subsystem: Miscellaneous

- 2-Oxobutanoate + CoA -> Formate + Propanoyl-CoA in the cytosol. 2-Oxobutanoate formate lyase (EC 2.3.1.54), encoded by ERR1022464.contigs.RAST.CDS.1340 or ERR1022464.contigs.RAST.CDS.547 or ERR1022464.contigs.RAST.CDS.1911 or ERR1022464.contigs.RAST.CDS.367.
- ADP + Propanoyl phosphate <-> ATP + Propionate in the cytosol. Propionate kinase (EC 2.7.2.1), encoded by ERR1022464.contigs.RAST.CDS.2604 or ERR1022464.contigs.RAST.CDS.641.
Subsystem: Propanoate metabolism

- Acetoacetyl-CoA + H+ + NADPH -> (S)-3-hydroxybutanoyl-CoA(4-) + NADP+ in the cytosol. acetoacetyl-CoA reductase reversible, encoded by ERR1022464.contigs.RAST.CDS.2493 or ERR1022464.contigs.RAST.CDS.2492.
Subsystem: Butanoate metabolism

- H2O + Diphosphate -> H+ + 2 phosphate in the cytosol. Inorganic Diphosphatase (EC 3.6.1.1), encoded by ERR1022464.contigs.RAST.CDS.2271 or ERR1022464.contigs.RAST.CDS.2205 or ERR1022464.contigs.RAST.CDS.2651.
Subsystem: Oxidative phosphorylation

- ATP + H2O + Selenide -> AMP + phosphate + Selenophosphate in the cytosol. Selenophosphate Synthase (EC 2.7.9.3), encoded by ERR1022464.contigs.RAST.CDS.1952.
Subsystem: Selenoamino acid metabolism

- dTDP-4-dehydro-6-deoxy-L-mannose(2-) + H+ + NADPH <-> dTDP-L-rhamnose + NADP+ in the cytosol. dTDP-4-dehydrorhamnose reductase, reversible (EC 1.1.1.133), encoded by ERR1022464.contigs.RAST.CDS.2050 or ERR1022464.contigs.RAST.CDS.122.
Subsystem: Lipopolysaccharide biosynthesis

- Hydrogen peroxide + Reduced thioredoxin -> 2 H2O + Oxidized thioredoxin in the cytosol. hydrogen peroxide reductase (thioredoxin) (EC 1.11.1.7), encoded by ERR1022464.contigs.RAST.CDS.2829.
Subsystem: ROS detoxification

- H+ + NADPH + Oxidized thioredoxin <-> NADP+ + Reduced thioredoxin in the cytosol. Thioredoxin reductase (EC 1.8.1.9), encoded by ERR1022464.contigs.RAST.CDS.273.
Subsystem: Sulfur metabolism

- ATP + D-glycerate -> 3-Phospho-D-glycerate + ADP + H+ in the cytosol. ATP:(R)-Glycerate 3-Phosphotransferase Ec:2.7.1.31, encoded by ERR1022464.contigs.RAST.CDS.2870.
Subsystem: Unassigned